1776045.0 (lanl/friendlyNets): Pentose and glucuronate interconversions
Organism: Clostridium sp. C105KSO13
15 reactions and 21 genes.
The model file names no subsystems; reactions are grouped by the subsystem or pathway that their identifiers have in BiGG, VMH, KEGG or MetaCyc, so a group may be only a fragment of its pathway.

1. UDP-glucose:NAD+ 6-oxidoreductase (rxn00211_c0), EC 1.1.1.22
   2 NAD + UDP-glucose + H2O <=> 2 NADH + UDPglucuronate + 3 H+  (cytosol)
   Genes: WP_089983638.1 or WP_089984761.1 or WP_089983250.1

2. ATP:D-xylulose 5-phosphotransferase (rxn01199_c0), EC 2.7.1.17
   D-Lyxulose + ATP => D-Xylulose5-phosphate + ADP + H+  (cytosol)
   Genes: WP_089983778.1 or WP_089983278.1 or WP_089984811.1 or WP_089982636.1 or WP_089982867.1 or WP_089985222.1

3. L-ribulose-5-phosphate 4-epimerase (rxn04082_c0), EC 5.1.3.4
   L-ribulose-5-phosphate <=> D-Xylulose5-phosphate  (cytosol)
   Genes: WP_176699152.1

4. ATP:D-ribulose 5-phosphotransferase (rxn01114_c0), EC 2.7.1.16, 2.7.1.47
   D-Ribulose + ATP => D-Ribulose5-phosphate + ADP + H+  (cytosol)
   Genes: WP_089983686.1

5. D-Galacturonate aldose-ketose-isomerase (rxn01457_c0), EC 5.3.1.12
   D-Galacturonate <=> D-Tagaturonate  (cytosol)
   Genes: WP_089982906.1

6. D-Galacturonate aldose-ketose-isomerase (rxn15293_c0), EC 5.3.1.12
   galacturonate <=> D-Tagaturonate  (cytosol)
   Genes: WP_089982906.1

7. ATP:L-xylulose 1-phosphotransferase (rxn01390_c0), EC 2.7.1.5
   L-Lyxulose + ATP => L-Xylulose 1-phosphate + ADP + H+  (cytosol)
   Genes: WP_089982889.1 or WP_089983808.1

8. D-Mannonate:NAD+ 5-oxidoreductase (rxn01775_c0), EC 1.1.1.57
   D-Mannonate + NAD <=> D-Fructuronate + NADH + H+  (cytosol)
   Genes: WP_089982903.1

9. D-glucuronate aldose-ketose-isomerase (rxn01080_c0), EC 5.3.1.12
   Glucuronate <=> D-Fructuronate  (cytosol)
   Genes: WP_089982906.1

10. L-Arabitol:NADP+ 1-oxidoreductase (rxn01291_c0), EC 1.1.1.21
   L-Lyxitol + NADP <=> NADPH + H+ + L-Arabinose  (cytosol)
   Genes: WP_089983383.1

11. L-Arabinose aldose-ketose-isomerase (rxn01292_c0), EC 5.3.1.4
   L-Arabinose <=> L-Ribulose  (cytosol)
   Genes: WP_089985641.1

12. ATP:L-ribulose 5-phosphotransferase (rxn01763_c0), EC 2.7.1.16
   ATP + L-Ribulose => ADP + H+ + L-ribulose-5-phosphate  (cytosol)
   Genes: WP_089983686.1

13. L-ribulose-5-phosphate 3-epimerase (rxn02321_c0), EC 5.-.-.-, 5.1.3.1, 5.1.3.22
   L-ribulose-5-phosphate <=> L-Xylulose 5-phosphate  (cytosol)
   Genes: WP_089983279.1

14. D-mannonate hydro-lyase (rxn03885_c0), EC 4.2.1.8
   D-Mannonate => H2O + 2-keto-3-deoxygluconate  (cytosol)
   Genes: WP_089982902.1

15. L-lyxose aldose-ketose-isomerase (rxn01394_c0), EC 5.3.1.-
   L-Lyxulose <=> L-Lyxose  (cytosol)
   Genes: WP_089983807.1 or WP_089982890.1

Genes: WP_089983638.1, WP_089984761.1, WP_089983250.1, WP_089983778.1, WP_089983278.1, WP_089984811.1, WP_089982636.1, WP_089982867.1, WP_089985222.1, WP_176699152.1, WP_089983686.1, WP_089985641.1, WP_089982906.1, WP_089982889.1, WP_089983808.1, WP_089983279.1, WP_089982903.1, WP_089983383.1, WP_089982902.1, WP_089983807.1, WP_089982890.1